Nucleotide Salvage Pathway in an organism or community that the file does not name
Subsystem of ModelinRefCondition_34hpp_c (bgoli/cbmpy-dev), a genome-scale metabolic model of an organism or community that the file does not name. It holds 40 reactions.
The model file names no subsystems; reactions are grouped by the subsystem or pathway that their identifiers have in BiGG, VMH, KEGG or MetaCyc, so a group may be only a fragment of its pathway.

1. nicotinate-nucleotide adenylyltransferase reversible, EC 2.7.7.1, 2.7.7.18
   ATP + H+ + Nicotinate D-ribonucleotide <-> Diphosphate + Deamino-NAD+  (cytosol)

2. 5'-nucleotidase (AMP), EC 3.1.3.5
   H2O + AMP -> Phosphate + Adenosine  (cytosol)

3. purine-nucleoside phosphorylase (Adenosine), EC 2.4.2.1
   Phosphate + Adenosine <-> Adenine + alpha-D-Ribose 1-phosphate  (cytosol)

4. adenine phosphoribosyltransferase, EC 2.4.2.7, 2.4.2.8
   Adenine + 5-Phospho-alpha-D-ribose 1-diphosphate -> Diphosphate + AMP  (cytosol)

5. ribonucleoside-diphosphate reductase (UDP), EC 1.17.4.1
   UDP + Reduced thioredoxin -> H2O + dUDP + Oxidized thioredoxin  (cytosol)

6. nucleoside-diphosphate kinase (ATP_dUDP), EC 2.7.4.6
   ATP + dUDP <-> ADP + dUTP  (cytosol)

7. uridylate kinase (dUMP), EC 2.7.4.13, 2.7.4.4, 2.7.4.9
   ATP + dUMP <-> ADP + dUDP  (cytosol)

8. thymidylate synthase, EC 2.1.1.45
   5,10-Methylenetetrahydrofolate + dUMP -> 7,8-Dihydrofolate + dTMP  (cytosol)

9. dTMP kinase, EC 2.7.4.12, 2.7.4.13, 2.7.4.9
   ATP + dTMP <-> ADP + dTDP  (cytosol)

10. nucleoside-diphosphate kinase (ATP_dTDP), EC 2.7.4.6
   ATP + dTDP <-> ADP + dTTP  (cytosol)

11. nucleoside-diphosphate kinase (ATP_UDP), EC 2.7.4.6
   ATP + UDP <-> ADP + UTP  (cytosol)

12. Nucleoside triphosphate pyrophosphorylase (utp), EC 3.6.1.8, 3.6.1.9
   H2O + UTP -> H+ + Diphosphate + UMP  (cytosol)

13. UMP kinase, EC 2.7.4.14, 2.7.4.22, 2.7.4.4
   ATP + UMP <-> ADP + UDP  (cytosol)

14. nucleoside-diphosphate kinase (ATP_GDP), EC 2.7.4.6
   ATP + GDP <-> ADP + GTP  (cytosol)

15. pyruvate kinase(3), EC 2.7.1.40
   H+ + GDP + Phosphoenolpyruvate -> GTP + Pyruvate  (cytosol)

16. pyruvate kinase(2), EC 2.7.1.40
   H+ + Phosphoenolpyruvate + UDP -> Pyruvate + UTP  (cytosol)

17. guanylate cyclase, EC 4.6.1.1, 4.6.1.2
   GTP -> Diphosphate + 3',5'-Cyclic GMP  (cytosol)

18. ADPribose diphosphatase, EC 3.6.1.13
   H2O + ADPribose -> 2 H+ + AMP + alpha-D-Ribose 5-phosphate  (cytosol)

19. thymidine kinase (ATP_thymidine), EC 2.7.1.145, 2.7.1.21
   ATP + Thymidine -> ADP + H+ + dTMP  (cytosol)

20. Nucleoside triphosphate pyrophosphorylase (itp), EC 3.6.1.-, 3.6.1.8, 3.6.1.9
   ITP + H2O -> IMP + Diphosphate + H+  (cytosol)

21. ribonucleoside-diphosphate reductase (GDP), EC 1.17.4.1
   GDP + Reduced thioredoxin -> H2O + dGDP + Oxidized thioredoxin  (cytosol)

22. nucleoside-diphosphate kinase (ATP_dGDP), EC 2.7.4.6
   ATP + dGDP <-> ADP + dGTP  (cytosol)

23. Nucleoside triphosphate tripolyhydrolase, EC 3.1.5.1
   H2O + dGTP -> Inorganic triphosphate + Deoxyguanosine  (cytosol)

24. ribonucleoside-diphosphate reductase (ADP), EC 1.17.4.1
   ADP + Reduced thioredoxin -> H2O + dADP + Oxidized thioredoxin  (cytosol)

25. nucleoside-diphosphate kinase (ATP_dADP), EC 2.7.4.6
   ATP + dADP <-> ADP + dATP  (cytosol)

26. cytidylate kinase (CMP), EC 2.7.4.14, 2.7.4.25
   ATP + CMP <-> ADP + CDP  (cytosol)

27. nucleoside-diphosphate kinase (ATP_CDP), EC 2.7.4.6
   ATP + CDP <-> ADP + CTP  (cytosol)

28. Nucleoside triphosphate pyrophosphorylase (ctp), EC 3.6.1.65, 3.6.1.8, 3.6.1.9
   H2O + CTP -> H+ + Diphosphate + CMP  (cytosol)

29. pyruvate kinase(4), EC 2.7.1.40
   H+ + CDP + Phosphoenolpyruvate -> Pyruvate + CTP  (cytosol)

30. ribonucleoside-diphosphate reductase (CDP), EC 1.17.4.1
   CDP + Reduced thioredoxin -> H2O + dCDP + Oxidized thioredoxin  (cytosol)

31. nucleoside-diphosphate kinase (ATP_dCDP), EC 2.7.4.6
   ATP + dCDP <-> ADP + dCTP  (cytosol)

32. dCTP deaminase, EC 3.5.4.13
   H+ + H2O + dCTP -> Ammonium + dUTP  (cytosol)

33. 5'-nucleotidase (CMP), EC 3.1.3.5, 3.1.3.91
   H2O + CMP -> Phosphate + Cytidine  (cytosol)

34. adenylate kinase, EC 2.7.4.3
   ATP + AMP <-> 2 ADP  (cytosol)

35. Nucleoside triphosphate pyrophosphorylase (gtp), EC 3.6.1.-, 3.6.1.8, 3.6.1.9
   H2O + GTP -> H+ + Diphosphate + GMP  (cytosol)

36. guanylate kinase (GMP_ATP), EC 2.7.4.8
   ATP + GMP <-> ADP + GDP  (cytosol)

37. adenylate cyclase, EC 4.6.1.1
   ATP -> Diphosphate + 3',5'-Cyclic AMP, Adenosine 3[-,5[-cyclic monophosphate, Cyclic adenylic acid  (cytosol)

38. AMP nucleosidase, EC 3.2.2.4
   H2O + AMP -> alpha-D-Ribose 5-phosphate + Adenine  (cytosol)

39. Cytosine deaminase, EC 3.5.4.1
   H+ + H2O + Cytosine -> Ammonium + Uracil  (cytosol)

40. uracil phosphoribosyltransferase, EC 2.4.2.9
   5-Phospho-alpha-D-ribose 1-diphosphate + Uracil -> Diphosphate + UMP  (cytosol)